EMBL GEMs Ochrobactrum anthropi ATCC 49188: Lysine metabolism
Organism: Ochrobactrum anthropi ATCC 49188
16 reactions and 10 genes.
The model file names no subsystems; reactions are grouped by the subsystem or pathway that their identifiers have in BiGG, VMH, KEGG or MetaCyc, so a group may be only a fragment of its pathway.

1. Lysine oxygenase (LYSMO), EC 1.13.12.2
   L-Lysine + O2 -> CO2 + H+ + H2O + 5-Aminopentanamide  (cytosol)

2. APENTAMAH, EC 3.5.1.30
   H2O + 5-Aminopentanamide -> 5-Aminopentanoate + Ammonia  (cytosol)

3. 5-aminopentanoate:2-oxoglutarate aminotransferase (APTNAT), EC 2.6.1.48
   2-Oxoglutarate + 5-Aminopentanoate <-> L-Glutamate + 5-Oxopentanoate  (cytosol)

4. 2 aminoadipate transaminase (AATA), EC 2.6.1.39
   L-Glutamate + 2 Oxoadipate <-> 2-Oxoglutarate + L 2 Aminoadipate  (cytosol)

5. D Lysine2 oxoglutarate aminotransferase (DLYSOXGAT)
   2-Oxoglutarate + D-Lysine <-> D-Glutamate + 6-Amino-2-oxohexanoate  (cytosol)

6. PPD2CSPp spontaneous cyclization reaction (AOXHEXCYCL)
   6-Amino-2-oxohexanoate <-> H2O + Delta1-Piperideine-2-carboxylate  (cytosol)

7. L PipecolateNADP 2 oxidoreductase (1PPDCRc), EC 1.5.1.21
   H+ + NADPH + Delta1-Piperideine-2-carboxylate -> NADP+ + L-Pipecolate  (cytosol)
   Genes: WP_011982644.1

8. L Pipecolateoxygen 1 6 oxidoreductase (LPCOXc), EC 1.5.3.7
   O2 + L-Pipecolate -> H+ + Hydrogen peroxide + 2,3,4,5-Tetrahydropyridine-2-carboxylate  (cytosol)
   Genes: WP_012091520.1

9. AAPSAS (AADSACYCL), EC 1.2.1.31, 1.4.1.18
   H+ + H2O + 2,3,4,5-Tetrahydropyridine-2-carboxylate <-> L 2 Aminoadipate 6 semialdehyde  (cytosol)

10. L-aminoadipate-semialdehyde dehydrogenase (NADH) (AASAD3), EC 1.2.1.31
   H2O + NAD+ + L 2 Aminoadipate 6 semialdehyde -> 2 H+ + NADH + L 2 Aminoadipate  (cytosol)
   Genes: WP_012091518.1

11. Glutarate-semialdehyde:NAD+ oxidoreductase (OXPTNDH), EC 1.2.1.20
   H2O + NAD+ + 5-Oxopentanoate -> 2 H+ + NADH + Glutarate  (cytosol)
   Genes: IR196_RS18025 or WP_012091379.1 or WP_012093238.1

12. Glutaryl-CoA synthetase (GLCOAS), EC 6.2.1.6
   ATP + CoA + Glutarate -> ADP + Phosphate + Glutaryl-CoA  (cytosol)
   Genes: sucD

13. Glutaryl-CoA dehydrogenase (citosol) (GLUTCOADHc), EC 1.3.99.7
   FAD + H+ + Glutaryl-CoA -> Crotonoyl-CoA + CO2 + FADH2  (cytosol)
   Genes: WP_085982309.1

14. Lysine racemase (LYSRC), EC 5.1.1.9
   L-Lysine <-> D-Lysine  (cytosol)

15. 2 Oxoadipatelipoamde 2 oxidoreductase decarboxylating and acceptor succinylating (OXOADLR), EC 1.2.4.2
   H+ + 2 Oxoadipate + Lipoamide -> CO2 + S-Glutaryldihydrolipoamide  (cytosol)
   Genes: WP_012091130.1

16. Glutaryl CoAdihydrolipoamide S succinyltransferase (GLCOASYNT), EC 2.3.1.61
   CoA + S-Glutaryldihydrolipoamide -> Dihydrolipoamide + Glutaryl-CoA  (cytosol)
   Genes: IR196_RS21725